Metabolic pathways - Treponema vincentii (part 3 of 3)
KEGG pathway trz01100
Organism: Treponema vincentii (Prokaryotes > Bacteria > Spirochaetota > Treponema)
The steps and any description are KEGG's general ones. This genome's genes are matched to them by orthology.

Further reactions:
  UMP <=> Uridine. dUTP + Uridine <=> dUDP + UMP (R02332). Catalysed by uridine kinase: GWP43_08530.
  Thiamin diphosphate <=> Thiamin monophosphate. Thiamin diphosphate + H2O <=> Thiamin monophosphate + Orthophosphate (R00615, EC 3.6.1.-). Catalysed by ribosome biogenesis GTPase / thiamine phosphate phosphatase: rsgA.
  Thiamin diphosphate <=> Thiamin triphosphate. Thiamin diphosphate + ADP <=> Thiamin triphosphate + AMP (R11319, EC 2.7.4.3). Catalysed by adenylate kinase: GWP43_09495.
  Inositol 1-phosphate <=> myo-Inositol. Inositol 1-phosphate + H2O <=> myo-Inositol + Orthophosphate (R01185, EC 3.1.3.25). Catalysed by myo-inositol-1(or 4)-monophosphatase: GWP43_11500.
  meso-2,6-Diaminoheptanedioate <=> UDP-N-acetylmuramoyl-L-alanyl-gamma-D-glutamyl-meso-2,6-diaminopimelate. ATP + UDP-N-acetylmuramoyl-L-alanyl-D-glutamate + meso-2,6-Diaminoheptanedioate <=> ADP + Orthophosphate + UDP-N-acetylmuramoyl-L-alanyl-gamma-D-glutamyl-meso-2,6-diaminopimelate (R02788, EC 6.3.2.13). Catalysed by UDP-N-acetylmuramoyl-L-alanyl-D-glutamate--2,6-diaminopimelate ligase: GWP43_02380.
  UDP-N-acetylmuramoyl-L-alanyl-gamma-D-glutamyl-meso-2,6-diaminopimelate <=> UDP-N-acetylmuramoyl-L-alanyl-D-glutamyl-6-carboxy-L-lysyl-D-alanyl-D-alanine. ATP + UDP-N-acetylmuramoyl-L-alanyl-gamma-D-glutamyl-meso-2,6-diaminopimelate + D-Alanyl-D-alanine <=> ADP + Orthophosphate + UDP-N-acetylmuramoyl-L-alanyl-D-glutamyl-6-carboxy-L-lysyl-D-alanyl-D-alanine (R04617, EC 6.3.2.10). Catalysed by UDP-N-acetylmuramoyl-tripeptide--D-alanyl-D-alanine ligase: murF (GWP43_09020).
  UDP-N-acetylmuramoyl-L-alanyl-D-glutamyl-6-carboxy-L-lysyl-D-alanyl-D-alanine <=> Undecaprenyl-diphospho-N-acetylmuramoyl-L-alanyl-D-glutamyl-meso-2,6-diaminopimeloyl-D-alanyl-D-alanine. UDP-N-acetylmuramoyl-L-alanyl-D-glutamyl-6-carboxy-L-lysyl-D-alanyl-D-alanine + di-trans,poly-cis-Undecaprenyl phosphate <=> UMP + Undecaprenyl-diphospho-N-acetylmuramoyl-L-alanyl-D-glutamyl-meso-2,6-diaminopimeloyl-D-alanyl-D-alanine (R05630, EC 2.7.8.13). Catalysed by phospho-N-acetylmuramoyl-pentapeptide-transferase: GWP43_08115.
  Undecaprenyl-diphospho-N-acetylmuramoyl-L-alanyl-D-glutamyl-meso-2,6-diaminopimeloyl-D-alanyl-D-alanine <=> Undecaprenyl-diphospho-N-acetylmuramoyl-(N-acetylglucosamine)-L-alanyl-D-glutamyl-meso-2,6-diaminopimeloyl-D-alanyl-D-alanine. Undecaprenyl-diphospho-N-acetylmuramoyl-L-alanyl-D-glutamyl-meso-2,6-diaminopimeloyl-D-alanyl-D-alanine + UDP-N-acetyl-alpha-D-glucosamine <=> Undecaprenyl-diphospho-N-acetylmuramoyl-(N-acetylglucosamine)-L-alanyl-D-glutamyl-meso-2,6-diaminopimeloyl-D-alanyl-D-alanine + UDP (R05032, EC 2.4.1.227). Catalysed by UDP-N-acetylglucosamine--N-acetylmuramyl-(pentapeptide) pyrophosphoryl-undecaprenol N-acetylglucosamine transferase: murG (GWP43_06910).
  D-Glucuronolactone <=> D-Glucarate. D-Glucuronolactone + NAD+ + 2 H2O <=> D-Glucarate + NADH + H+ (R02957, EC 1.2.1.3). Catalysed by aldehyde dehydrogenase (NAD+): GWP43_10890.
  Indole-3-acetaldehyde <=> Indole-3-acetate. Indole-3-acetaldehyde + NAD+ + H2O <=> Indole-3-acetate + NADH + H+ (R02678, EC 1.2.1.3). Catalysed by aldehyde dehydrogenase (NAD+): GWP43_10890.
  Nicotinate D-ribonucleotide <=> Nicotinate. Nicotinate D-ribonucleotide + Diphosphate + ADP + Orthophosphate <=> Nicotinate + 5-Phospho-alpha-D-ribose 1-diphosphate + ATP + H2O + H+ (R01724, EC 6.3.4.21). Catalysed by nicotinate phosphoribosyltransferase: GWP43_00730.
  Nicotinate D-ribonucleotide <=> Deamino-NAD+. Deamino-NAD+ + H2O <=> AMP + Nicotinate D-ribonucleotide (R03004, EC 3.6.1.22). Catalysed by NAD+ diphosphatase: nudC (GWP43_02765).
  Nicotinate D-ribonucleotide <=> Nicotinate D-ribonucleoside. Nicotinate D-ribonucleotide + H2O <=> Nicotinate D-ribonucleoside + Orthophosphate (R03346, EC 3.1.3.5). Catalysed by 5'-nucleotidase / UDP-sugar diphosphatase: GWP43_10070.
  Nicotinate D-ribonucleoside <=> Nicotinate. Nicotinate D-ribonucleoside + Orthophosphate <=> Nicotinate + alpha-D-Ribose 1-phosphate + H+ (R02295, EC 2.4.2.1). Catalysed by purine-nucleoside phosphorylase: GWP43_13185; purine-nucleoside phosphorylase: deoD.
  NAD+ <=> NADP+. ATP + NAD+ <=> ADP + NADP+ (R00104, EC 2.7.1.23). Catalysed by NAD+ kinase: GWP43_07710.
  NAD+ <=> Nicotinamide. NAD+ + Histone N6-acetyl-L-lysine + H2O <=> Nicotinamide + Histone-L-lysine + O-Acetyl-ADP-ribose + H+ (R10633, EC 2.3.1.286). Catalysed by NAD-dependent protein deacetylase/lipoamidase: GWP43_04480.
  NAD+ <=> Nicotinamide. NAD+ + Protein N6-acetyl-L-lysine + H2O <=> Nicotinamide + Protein lysine + O-Acetyl-ADP-ribose + H+ (R10634, EC 2.3.1.286). Catalysed by NAD-dependent protein deacetylase/lipoamidase: GWP43_04480.
  dGDP <=> dGTP. dGTP + Pyruvate <=> dGDP + Phosphoenolpyruvate (R01858, EC 2.7.1.40). Catalysed by pyruvate kinase: pyk.
  dCDP <=> dCMP. ATP + dCMP <=> ADP + dCDP (R01665, EC 2.7.4.25). Catalysed by CMP/dCMP kinase: GWP43_02285.
  L-Alanine <=> D-Alanine (R00401, EC 5.1.1.1). Catalysed by alanine racemase: alr (GWP43_04020).
  Indole <=> L-Tryptophan. L-Tryptophan + H2O <=> Indole + Pyruvate + Ammonia (R00673, EC 4.1.99.1). Catalysed by tryptophanase: GWP43_01875.
  Pyridoxal phosphate <=> Pyridoxamine phosphate. Pyridoxamine phosphate + H2O + Oxygen <=> Pyridoxal phosphate + Ammonia + Hydrogen peroxide (R00277, EC 1.4.3.5). Catalysed by pyridoxamine 5'-phosphate oxidase: GWP43_13170.
  Pyridoxamine phosphate <=> Pyridoxamine. ATP + Pyridoxamine <=> ADP + Pyridoxamine phosphate (R02493, EC 2.7.1.35). Catalysed by pyridoxine kinase: thiD.
  Thymine <=> Thymidine. Thymidine + Orthophosphate <=> Thymine + 2-Deoxy-D-ribose 1-phosphate (R01570, EC 2.4.2.2). Catalysed by pyrimidine-nucleoside phosphorylase: GWP43_01440.
  Thymidine <=> dTMP. ATP + Thymidine <=> ADP + dTMP (R01567, EC 2.7.1.21). Catalysed by thymidine kinase: GWP43_10755.
  dTTP <=> dTMP. dTTP + H2O <=> dTMP + Diphosphate (R11323, EC 3.6.1.-). Catalysed by nucleoside triphosphate pyrophosphatase: maf.
  Thymidine <=> dTMP. dTMP + H2O <=> Thymidine + Orthophosphate (R01569, EC 3.1.3.5). Catalysed by 5'-nucleotidase / UDP-sugar diphosphatase: GWP43_10070.
  Biotin <=> Biotinyl-5'-AMP. ATP + Biotin <=> Diphosphate + Biotinyl-5'-AMP (R01074, EC 6.3.4.15). Catalysed by BirA family transcriptional regulator, biotin operon repressor / biotin---[acetyl-CoA-carboxylase] ligase: GWP43_07965.
  Biotinyl-5'-AMP <=> Holo-[carboxylase]. Biotinyl-5'-AMP + Apo-[carboxylase] <=> AMP + Holo-[carboxylase] (R05145, EC 6.3.4.15). Catalysed by BirA family transcriptional regulator, biotin operon repressor / biotin---[acetyl-CoA-carboxylase] ligase: GWP43_07965.
  Starch <=> Dextrin. Starch <=> Dextrin + Maltose (R02112, EC 3.2.1.133). Catalysed by cyclomaltodextrinase / maltogenic alpha-amylase / neopullulanase: GWP43_02080, GWP43_05635.
  Cyclomaltodextrin <=> Maltodextrin. Cyclomaltodextrin + H2O <=> Maltodextrin (R03122, EC 3.2.1.54). Catalysed by cyclomaltodextrinase / maltogenic alpha-amylase / neopullulanase: GWP43_02080, GWP43_05635.
  Maltodextrin <=> Maltose. Maltodextrin + H2O <=> Maltose (R11262, EC 3.2.1.133). Catalysed by cyclomaltodextrinase / maltogenic alpha-amylase / neopullulanase: GWP43_02080, GWP43_05635.
  Maltose <=> D-Glucose. Amylose + n D-Glucose <=> n Maltose (R05196, EC 2.4.1.25). Catalysed by 4-alpha-glucanotransferase: GWP43_13105.
  Galactosylceramide <=> GM4. Galactosylceramide + N-Acetylneuraminate <=> GM4 + H2O (R04018, EC 3.2.1.18). Catalysed by sialidase-1: GWP43_06145.
  Trimethylamine <=> Betaine. Acetyl phosphate + Trimethylamine + Thioredoxin disulfide + H2O <=> Betaine + Orthophosphate + Thioredoxin (R07228, EC 1.21.4.4). Catalysed by glycine/sarcosine/betaine reductase complex component A: GWP43_05680; glycine/sarcosine/betaine reductase complex component C subunit alpha: GWP43_02750; glycine/sarcosine/betaine reductase complex component C subunit beta: GWP43_02755.
  Propanoate <=> Propanoyl phosphate. ATP + Propanoate <=> ADP + Propanoyl phosphate (R01353, EC 2.7.2.1). Catalysed by acetate kinase: GWP43_03060.
  D-Tagatose 6-phosphate <=> D-Tagatose 1,6-bisphosphate. D-Tagatose 6-phosphate + ATP <=> D-Tagatose 1,6-bisphosphate + ADP (R03236, EC 2.7.1.11). Catalysed by 6-phosphofructokinase 1: GWP43_13875; ATP-dependent phosphofructokinase / diphosphate-dependent phosphofructokinase: GWP43_03105.
  D-Tagatose 6-phosphate <=> D-Tagatose 1,6-bisphosphate. CTP + D-Tagatose 6-phosphate <=> CDP + D-Tagatose 1,6-bisphosphate (R03237, EC 2.7.1.11). Catalysed by 6-phosphofructokinase 1: GWP43_13875.
  D-Tagatose 6-phosphate <=> D-Tagatose 1,6-bisphosphate. UTP + D-Tagatose 6-phosphate <=> UDP + D-Tagatose 1,6-bisphosphate (R03238, EC 2.7.1.11). Catalysed by 6-phosphofructokinase 1: GWP43_13875.
  D-Tagatose 6-phosphate <=> D-Tagatose 1,6-bisphosphate. ITP + D-Tagatose 6-phosphate <=> IDP + D-Tagatose 1,6-bisphosphate (R03239, EC 2.7.1.11). Catalysed by 6-phosphofructokinase 1: GWP43_13875.
  myo-Inositol 4-phosphate <=> myo-Inositol. myo-Inositol 4-phosphate + H2O <=> myo-Inositol + Orthophosphate (R01186, EC 3.1.3.25). Catalysed by myo-inositol-1(or 4)-monophosphatase: GWP43_11500.
  4-Aminobutyraldehyde <=> 4-Aminobutanoate. 4-Aminobutyraldehyde + NADP+ + H2O <=> 4-Aminobutanoate + NADPH + H+ (R01986, EC 1.2.1.3). Catalysed by aldehyde dehydrogenase (NAD+): GWP43_10890.
  4-Aminobutyraldehyde <=> 4-Aminobutanoate. 4-Aminobutyraldehyde + NAD+ + H2O <=> 4-Aminobutanoate + NADH + H+ (R02549, EC 1.2.1.3). Catalysed by aldehyde dehydrogenase (NAD+): GWP43_10890.
  Putrescine <=> N-Acetylputrescine. Acetyl-CoA + Putrescine <=> CoA + N-Acetylputrescine (R01154, EC 2.3.1.57). Catalysed by diamine N-acetyltransferase: GWP43_06595.
  3'-Phosphoadenylyl sulfate <=> Adenylyl sulfate. 3'-Phosphoadenylyl sulfate + H2O <=> Adenylyl sulfate + Orthophosphate (R00508, EC 3.1.3.7). Catalysed by bifunctional oligoribonuclease and PAP phosphatase NrnA: GWP43_03615.
  Lactose <=> alpha-D-Glucose + D-Galactose. Lactose + H2O <=> alpha-D-Glucose + D-Galactose (R01678, EC 3.2.1.23). Catalysed by beta-galactosidase: GWP43_08335; evolved beta-galactosidase subunit alpha: GWP43_11415.
  sn-Glycerol 3-phosphate <=> Glycerone phosphate. sn-Glycerol 3-phosphate + NAD+ <=> Glycerone phosphate + NADH + H+ (R00842, EC 1.1.1.94). Catalysed by glycerol-3-phosphate dehydrogenase (NAD(P)+): GWP43_06005.
  sn-Glycerol 3-phosphate <=> Glycerone phosphate. sn-Glycerol 3-phosphate + NADP+ <=> Glycerone phosphate + NADPH + H+ (R00844, EC 1.1.1.94). Catalysed by glycerol-3-phosphate dehydrogenase (NAD(P)+): GWP43_06005.
  sn-Glycerol 3-phosphate <=> Glycerol. ATP + Glycerol <=> ADP + sn-Glycerol 3-phosphate (R00847, EC 2.7.1.30). Catalysed by glycerol kinase: glpK (GWP43_02680).
  sn-Glycerol 3-phosphate <=> Glycerone phosphate. sn-Glycerol 3-phosphate + FAD <=> Glycerone phosphate + FADH2 (R00848, EC 1.1.5.3). Catalysed by glycerol-3-phosphate dehydrogenase: GWP43_02675, GWP43_07270.
  1,2-Diacyl-sn-glycerol <=> 1,2-Diacyl-3-alpha-D-glucosyl-sn-glycerol. UDP-glucose + 1,2-Diacyl-sn-glycerol <=> UDP + 1,2-Diacyl-3-alpha-D-glucosyl-sn-glycerol (R10850, EC 2.4.1.337). Catalysed by 1,2-diacylglycerol 3-alpha-glucosyltransferase: GWP43_00300.
  N-Acetyl-D-glucosamine 6-phosphate <=> D-Glucosamine 6-phosphate. N-Acetyl-D-glucosamine 6-phosphate + H2O <=> D-Glucosamine 6-phosphate + Acetate (R02059, EC 3.5.1.25). Catalysed by N-acetylglucosamine-6-phosphate deacetylase: nagA (GWP43_04455).
  N-Acetyl-D-glucosamine 6-phosphate <=> N-Acetylmuramic acid 6-phosphate. (R)-Lactate + N-Acetyl-D-glucosamine 6-phosphate <=> N-Acetylmuramic acid 6-phosphate + H2O (R08555, EC 4.2.1.126). Catalysed by N-acetylmuramic acid 6-phosphate etherase: murQ (GWP43_09135).
  Globotriaosylceramide <=> Globoside. H2O + Globoside <=> N-Acetyl-D-galactosamine + Globotriaosylceramide (R05963, EC 3.2.1.52). Catalysed by hexosaminidase: GWP43_02480.
  GM3 <=> GM2. GM2 + H2O <=> GM3 + N-Acetyl-D-galactosamine (R06004, EC 3.2.1.52). Catalysed by hexosaminidase: GWP43_02480.
  Cardiolipin <=> Phosphatidylglycerol. 2 Phosphatidylglycerol <=> Cardiolipin + Glycerol (R07390, EC 2.7.8.-). Catalysed by cardiolipin synthase A/B: GWP43_07435.
  D-Glucose 6-phosphate <=> D-Glucose. ATP + D-Glucose <=> ADP + D-Glucose 6-phosphate (R00299, EC 2.7.1.1). Catalysed by hexokinase: GWP43_10340.
  D-Glucose 6-phosphate <=> D-Fructose 6-phosphate (R00771, EC 5.3.1.9). Catalysed by glucose-6-phosphate isomerase: GWP43_05315.
  Lactosylceramide <=> Glucosylceramide. Lactosylceramide + H2O <=> Glucosylceramide + D-Galactose (R03355, EC 3.2.1.23). Catalysed by beta-galactosidase: GWP43_08335.
  Lactosylceramide sulfate <=> Gangliotriaosylceramide-II3 sulfate. Gangliotriaosylceramide-II3 sulfate + H2O <=> Lactosylceramide sulfate + N-Acetyl-D-galactosamine (R12963, EC 3.2.1.52). Catalysed by hexosaminidase: GWP43_02480.
  Cys-Gly <=> Glycine + L-Cysteine. Cys-Gly + H2O <=> L-Cysteine + Glycine (R00899, EC 3.4.13.-). Catalysed by dipeptidase D: GWP43_01700.
  Glutathione <=> R-S-Glutathione. RX + Glutathione <=> Halide + R-S-Glutathione (R03522, EC 2.5.1.18). Catalysed by glutathione S-transferase: GWP43_09335.
  R-S-Cysteinylglycine <=> S-Substituted L-cysteine. R-S-Cysteinylglycine + H2O <=> S-Substituted L-cysteine + Glycine (R04951, EC 3.4.13.-). Catalysed by dipeptidase D: GWP43_01700.
  Glutathione disulfide <=> Glutathione. Hydrogen peroxide + 2 Glutathione <=> Glutathione disulfide + 2 H2O (R00274, EC 1.11.1.9). Catalysed by glutathione peroxidase: GWP43_01905.
  L-Fuculose 1-phosphate <=> Glycerone phosphate. L-Fuculose 1-phosphate <=> Glycerone phosphate + (S)-Lactaldehyde (R02262, EC 4.1.2.17). Catalysed by L-fuculose-phosphate aldolase: GWP43_10230.
  4-Hydroxy-2-oxoglutarate <=> Glyoxylate. 4-Hydroxy-2-oxoglutarate <=> Pyruvate + Glyoxylate (R00470, EC 4.1.3.42). Catalysed by 2-dehydro-3-deoxyphosphogluconate aldolase / (4S)-4-hydroxy-2-oxoglutarate aldolase: eda.
  L-Asparagine <=> L-Aspartate. ATP + L-Aspartate + Ammonia <=> AMP + Diphosphate + L-Asparagine (R00483, EC 6.3.1.1). Catalysed by aspartate--ammonia ligase: GWP43_10345.
  ITP <=> IMP. ITP + H2O <=> IMP + Diphosphate (R00720, EC 3.6.1.66). Catalysed by XTP/dITP diphosphohydrolase: rdgB.
  ITP <=> IDP. ATP + IDP <=> ADP + ITP (R00722, EC 2.7.4.6). Catalysed by nucleoside-diphosphate kinase: GWP43_02205.
  D-Ribose <=> D-Ribose 5-phosphate. ATP + D-Ribose <=> ADP + D-Ribose 5-phosphate (R01051, EC 2.7.1.15). Catalysed by ribokinase: GWP43_11010, rbsK (GWP43_11015).
  ADP-ribose <=> D-Ribose 5-phosphate. ADP-ribose + H2O <=> AMP + D-Ribose 5-phosphate (R01054, EC 3.6.1.13, 3.6.1.-). Catalysed by ADP-ribose diphosphatase: GWP43_09910.
  D-Xylose <=> D-Xylulose (R01432, EC 5.3.1.5). Catalysed by xylose isomerase: xylA.
  Deoxycytidine <=> dCMP. dCMP + H2O <=> Deoxycytidine + Orthophosphate (R01664, EC 3.1.3.5). Catalysed by 5'-nucleotidase / UDP-sugar diphosphatase: GWP43_10070.
  Pyridoxal <=> Pyridoxamine. Pyridoxamine + H2O + Oxygen <=> Pyridoxal + Ammonia + Hydrogen peroxide (R01710, EC 1.4.3.5). Catalysed by pyridoxamine 5'-phosphate oxidase: GWP43_13170.
  Pyridoxal <=> Pyridoxine. Pyridoxine + Oxygen <=> Pyridoxal + Hydrogen peroxide (R01711, EC 1.4.3.5). Catalysed by pyridoxamine 5'-phosphate oxidase: GWP43_13170.
  (R)-S-Lactoylglutathione <=> (R)-Lactate. (R)-S-Lactoylglutathione + H2O <=> Glutathione + (R)-Lactate (R01736, EC 3.1.2.6). Catalysed by hydroxyacylglutathione hydrolase: GWP43_04515, GWP43_13970.
  D-Glucosamine <=> D-Glucosamine 6-phosphate. ATP + D-Glucosamine <=> ADP + D-Glucosamine 6-phosphate (R01961, EC 2.7.1.1). Catalysed by hexokinase: GWP43_10340.
  Imidazole-4-acetaldehyde <=> Imidazole-4-acetate. Imidazole-4-acetaldehyde + NAD+ + H2O <=> Imidazole-4-acetate + NADH + H+ (R04065, EC 1.2.1.3). Catalysed by aldehyde dehydrogenase (NAD+): GWP43_10890.
  Nicotinamide-beta-riboside <=> Nicotinamide. Nicotinamide-beta-riboside + Orthophosphate <=> Nicotinamide + alpha-D-Ribose 1-phosphate (R02294, EC 2.4.2.1). Catalysed by purine-nucleoside phosphorylase: GWP43_13185; purine-nucleoside phosphorylase: deoD.
  Nicotinamide-beta-riboside <=> Nicotinamide D-ribonucleotide. Nicotinamide D-ribonucleotide + H2O <=> Nicotinamide-beta-riboside + Orthophosphate (R02323, EC 3.1.3.5). Catalysed by 5'-nucleotidase / UDP-sugar diphosphatase: GWP43_10070.
  Nicotinamide D-ribonucleotide <=> NAD+. NAD+ + H2O <=> AMP + Nicotinamide D-ribonucleotide (R00103, EC 3.6.1.22). Catalysed by NAD+ diphosphatase: nudC.
  Nicotinamide D-ribonucleotide <=> NAD+. ATP + Nicotinamide D-ribonucleotide <=> Diphosphate + NAD+ (R00137, EC 2.7.7.18). Catalysed by nicotinate-nucleotide adenylyltransferase: nadD.
  Nicotinamide D-ribonucleotide <=> Nicotinate D-ribonucleotide. Nicotinamide D-ribonucleotide + H2O <=> Nicotinate D-ribonucleotide + Ammonia (R02322, EC 3.5.1.42). Catalysed by nicotinamide-nucleotide amidase: GWP43_05780.
  Deoxycytidine <=> Deoxyuridine. Deoxycytidine + H2O <=> Deoxyuridine + Ammonia (R02485, EC 3.5.4.5). Catalysed by cytidine deaminase: GWP43_11180.
  Deoxyuridine <=> dUMP. ATP + Deoxyuridine <=> ADP + dUMP (R02099, EC 2.7.1.21). Catalysed by thymidine kinase: GWP43_10755.
  Deoxyuridine <=> dUMP. dUMP + H2O <=> Deoxyuridine + Orthophosphate (R02102, EC 3.1.3.5). Catalysed by 5'-nucleotidase / UDP-sugar diphosphatase: GWP43_10070.
  Deoxyuridine <=> Uracil. Deoxyuridine + Orthophosphate <=> Uracil + 2-Deoxy-D-ribose 1-phosphate (R02484, EC 2.4.2.2, 2.4.2.1). Catalysed by pyrimidine-nucleoside phosphorylase: GWP43_01440; purine-nucleoside phosphorylase: GWP43_13185; purine-nucleoside phosphorylase: deoD.
  (R)-S-Lactoylglutathione <=> Methylglyoxal. (R)-S-Lactoylglutathione <=> Glutathione + Methylglyoxal (R02530, EC 4.4.1.5). Catalysed by lactoylglutathione lyase: GWP43_05900, GWP43_09450.
  beta-D-Fructose 6-phosphate <=> alpha-D-Glucose 6-phosphate. alpha-D-Glucose 6-phosphate <=> beta-D-Fructose 6-phosphate (R02740, EC 5.3.1.9). Catalysed by glucose-6-phosphate isomerase: GWP43_05315.
  2-Deoxy-D-ribose 5-phosphate <=> D-Glyceraldehyde 3-phosphate. 2-Deoxy-D-ribose 5-phosphate <=> D-Glyceraldehyde 3-phosphate + Acetaldehyde (R01066, EC 4.1.2.4). Catalysed by deoxyribose-phosphate aldolase: deoC (GWP43_13010).
  2-Deoxy-D-ribose 5-phosphate <=> Deoxyribose. 2-Deoxy-D-ribose 5-phosphate + ADP <=> Deoxyribose + ATP (R02750, EC 2.7.1.15). Catalysed by ribokinase: GWP43_11010, rbsK.
  3-Oxoacyl-[acyl-carrier protein] <=> (3R)-3-Hydroxyacyl-[acyl-carrier protein]. (3R)-3-Hydroxyacyl-[acyl-carrier protein] + NADP+ <=> 3-Oxoacyl-[acyl-carrier protein] + NADPH + H+ (R02767, EC 1.1.1.100). Catalysed by 3-oxoacyl-[acyl-carrier protein] reductase: GWP43_02015.
  (3R)-3-Hydroxyacyl-[acyl-carrier protein] <=> trans-2,3-Dehydroacyl-[acyl-carrier protein]. (3R)-3-Hydroxyacyl-[acyl-carrier protein] <=> trans-2,3-Dehydroacyl-[acyl-carrier protein] + H2O (R10208, EC 4.2.1.59). Catalysed by 3-hydroxyacyl-[acyl-carrier-protein] dehydratase: GWP43_07770.
  UDP-N-acetylmuramoyl-L-alanine <=> UDP-N-acetylmuramoyl-L-alanyl-D-glutamate. ATP + UDP-N-acetylmuramoyl-L-alanine + D-Glutamate <=> ADP + Orthophosphate + UDP-N-acetylmuramoyl-L-alanyl-D-glutamate (R02783, EC 6.3.2.9). Catalysed by UDP-N-acetylmuramoylalanine--D-glutamate ligase: murD (GWP43_02540).
  UDP-N-acetylmuramoyl-L-alanyl-gamma-D-glutamyl-L-lysine <=> UDPMurNAc(oyl-L-Ala-D-gamma-Glu-L-Lys-D-Ala-D-Ala). ATP + UDP-N-acetylmuramoyl-L-alanyl-gamma-D-glutamyl-L-lysine + D-Alanyl-D-alanine <=> ADP + Orthophosphate + UDPMurNAc(oyl-L-Ala-D-gamma-Glu-L-Lys-D-Ala-D-Ala) (R04573, EC 6.3.2.10). Catalysed by UDP-N-acetylmuramoyl-tripeptide--D-alanyl-D-alanine ligase: murF.
  UDPMurNAc(oyl-L-Ala-D-gamma-Glu-L-Lys-D-Ala-D-Ala) <=> MurAc(oyl-L-Ala-D-gamma-Glu-L-Lys-D-Ala-D-Ala)-diphospho-undecaprenol. UDPMurNAc(oyl-L-Ala-D-gamma-Glu-L-Lys-D-Ala-D-Ala) + di-trans,poly-cis-Undecaprenyl phosphate <=> UMP + MurAc(oyl-L-Ala-D-gamma-Glu-L-Lys-D-Ala-D-Ala)-diphospho-undecaprenol (R05629, EC 2.7.8.13). Catalysed by phospho-N-acetylmuramoyl-pentapeptide-transferase: GWP43_08115.
  MurAc(oyl-L-Ala-D-gamma-Glu-L-Lys-D-Ala-D-Ala)-diphospho-undecaprenol <=> Undecaprenyl-diphospho-N-acetylmuramoyl-(N-acetylglucosamine)-L-alanyl-gamma-D-glutamyl-L-lysyl-D-alanyl-D-alanine. MurAc(oyl-L-Ala-D-gamma-Glu-L-Lys-D-Ala-D-Ala)-diphospho-undecaprenol + UDP-N-acetyl-alpha-D-glucosamine <=> Undecaprenyl-diphospho-N-acetylmuramoyl-(N-acetylglucosamine)-L-alanyl-gamma-D-glutamyl-L-lysyl-D-alanyl-D-alanine + UDP (R05662, EC 2.4.1.227). Catalysed by UDP-N-acetylglucosamine--N-acetylmuramyl-(pentapeptide) pyrophosphoryl-undecaprenol N-acetylglucosamine transferase: murG.
  XTP <=> Xanthosine 5'-phosphate. XTP + H2O <=> Xanthosine 5'-phosphate + Diphosphate (R02720, EC 3.6.1.66). Catalysed by XTP/dITP diphosphohydrolase: rdgB.
  Vinylacetyl-CoA <=> Crotonoyl-CoA (R03031, EC 5.3.3.3). Catalysed by 4-hydroxybutyryl-CoA dehydratase / vinylacetyl-CoA-Delta-isomerase: GWP43_07785.
  3-Mercaptolactate <=> Mercaptopyruvate. 3-Mercaptolactate + NAD+ <=> Mercaptopyruvate + NADH + H+ (R03104, EC 1.1.1.27). Catalysed by L-lactate dehydrogenase: GWP43_01335.
  UDP-N-acetylmuramoyl-L-alanine <=> UDP-N-acetylmuramate. ATP + UDP-N-acetylmuramate + L-Alanine <=> ADP + Orthophosphate + UDP-N-acetylmuramoyl-L-alanine (R03193, EC 6.3.2.8). Catalysed by UDP-N-acetylmuramate--alanine ligase: GWP43_02295.
  4-Trimethylammoniobutanal <=> 4-Trimethylammoniobutanoate. 4-Trimethylammoniobutanal + NAD+ + H2O <=> 4-Trimethylammoniobutanoate + NADH + H+ (R03283, EC 1.2.1.3). Catalysed by aldehyde dehydrogenase (NAD+): GWP43_10890.
  2',3'-Cyclic AMP <=> 3'-AMP. 2',3'-Cyclic AMP + H2O <=> 3'-AMP (R03537, EC 3.1.4.16). Catalysed by 2',3'-cyclic-nucleotide 2'-phosphodiesterase / 3'-nucleotidase: GWP43_01505; 2',3'-cyclic-nucleotide 2'-phosphodiesterase: GWP43_11130.
  3'-AMP <=> Adenosine. 3'-AMP + H2O <=> Adenosine + Orthophosphate (R01562, EC 3.1.3.6). Catalysed by 2',3'-cyclic-nucleotide 2'-phosphodiesterase / 3'-nucleotidase: GWP43_01505.
  2',3'-Cyclic UMP <=> 3'-UMP. 2',3'-Cyclic UMP + H2O <=> 3'-UMP (R03538, EC 3.1.4.16). Catalysed by 2',3'-cyclic-nucleotide 2'-phosphodiesterase / 3'-nucleotidase: GWP43_01505; 2',3'-cyclic-nucleotide 2'-phosphodiesterase: GWP43_11130.
  3'-UMP <=> Uridine. 3'-UMP + H2O <=> Uridine + Orthophosphate (R01877, EC 3.1.3.6). Catalysed by 2',3'-cyclic-nucleotide 2'-phosphodiesterase / 3'-nucleotidase: GWP43_01505.
  Carbamate <=> Carbamoyl phosphate. ATP + Carbamate <=> ADP + Carbamoyl phosphate (R01395, EC 2.7.2.2). Catalysed by carbamate kinase: arcC.
  D-Allose 6-phosphate <=> D-Allulose 6-phosphate (R09030, EC 5.3.1.6). Catalysed by ribose 5-phosphate isomerase B: rpiB.
  L-Selenocysteine <=> L-Alanine + Hydrogen selenide. L-Selenocysteine + Reduced acceptor <=> Hydrogen selenide + L-Alanine + Acceptor (R03599, EC 4.4.1.16). Catalysed by cysteine desulfurase / selenocysteine lyase: sufS (GWP43_11125).
  Hydrogen selenide <=> Selenophosphoric acid. ATP + Hydrogen selenide + H2O <=> AMP + Selenophosphoric acid + Orthophosphate (R03595, EC 2.7.9.3). Catalysed by selenide, water dikinase: selD (GWP43_00285), selD (GWP43_10725).
  Glutaminyl-tRNA <=> L-Glutamyl-tRNA(Gln). Glutaminyl-tRNA + L-Glutamate + Orthophosphate + ADP <=> L-Glutamyl-tRNA(Gln) + L-Glutamine + ATP + H2O (R03905, EC 6.3.5.7). Catalysed by aspartyl-tRNA(Asn)/glutamyl-tRNA(Gln) amidotransferase subunit A: gatA (GWP43_07840); aspartyl-tRNA(Asn)/glutamyl-tRNA(Gln) amidotransferase subunit B: gatB (GWP43_07835), GWP43_12240; aspartyl-tRNA(Asn)/glutamyl-tRNA(Gln) amidotransferase subunit C: gatC (GWP43_07845).
  2',3'-Cyclic CMP <=> 3'-CMP. 2',3'-Cyclic CMP + H2O <=> 3'-CMP (R03929, EC 3.1.4.16). Catalysed by 2',3'-cyclic-nucleotide 2'-phosphodiesterase / 3'-nucleotidase: GWP43_01505; 2',3'-cyclic-nucleotide 2'-phosphodiesterase: GWP43_11130.
  3'-CMP <=> Cytidine. 3'-CMP + H2O <=> Cytidine + Orthophosphate (R02370, EC 3.1.3.6). Catalysed by 2',3'-cyclic-nucleotide 2'-phosphodiesterase / 3'-nucleotidase: GWP43_01505.
  2-Hydroxyglutarate <=> 2-Hydroxyglutaryl-CoA. Acetyl-CoA + 2-Hydroxyglutarate <=> Acetate + 2-Hydroxyglutaryl-CoA (R04000, EC 2.8.3.12). Catalysed by glutaconate CoA-transferase, subunit B: GWP43_09970.
  Globoside <=> alpha-D-Galactosyl-(1->4)-beta-D-galactosyl-(1->4)-beta-D-glucosyl-(1<->1)-ceramide. alpha-D-Galactosyl-(1->4)-beta-D-galactosyl-(1->4)-beta-D-glucosyl-(1<->1)-ceramide + N-Acetyl-D-galactosamine <=> Globoside + H2O (R04184, EC 3.2.1.52). Catalysed by hexosaminidase: GWP43_02480.
  2-Methylbut-2-enoyl-CoA <=> (S)-2-Methylbutanoyl-CoA. (S)-2-Methylbutanoyl-CoA + Acceptor <=> 2-Methylbut-2-enoyl-CoA + Reduced acceptor (R03172, EC 1.3.8.1). Catalysed by butyryl-CoA dehydrogenase: GWP43_05245, GWP43_10885.
  N-Acetyl-D-galactosaminyl-(N-acetylneuraminyl)-D-galactosyl-D-glucosylceramide <=> GM3. N-Acetyl-D-galactosaminyl-(N-acetylneuraminyl)-D-galactosyl-D-glucosylceramide + H2O <=> GM3 + N-Acetyl-D-galactosamine (R04586, EC 3.2.1.52). Catalysed by hexosaminidase: GWP43_02480.
  GM3 <=> Lactosylceramide. Lactosylceramide + N-Acetylneuraminate <=> GM3 + H2O (R03491, EC 3.2.1.18). Catalysed by sialidase-1: GWP43_06145.
  5-Hydroxyindoleacetaldehyde <=> 5-Hydroxyindoleacetate. 5-Hydroxyindoleacetaldehyde + NAD+ + H2O <=> 5-Hydroxyindoleacetate + H+ + NADH (R04903, EC 1.2.1.3). Catalysed by aldehyde dehydrogenase (NAD+): GWP43_10890.
  L-Selenocystathionine <=> Selenohomocysteine. L-Selenocystathionine + H2O <=> Selenohomocysteine + Ammonia + Pyruvate (R04941, EC 4.4.1.13). Catalysed by cysteine-S-conjugate beta-lyase: GWP43_14185.
  L-Selenomethionine <=> Selenomethionyl-tRNA(Met). ATP + L-Selenomethionine + tRNA(Met) <=> AMP + Diphosphate + Selenomethionyl-tRNA(Met) (R04773, EC 6.1.1.10). Catalysed by methionyl-tRNA synthetase: metG (GWP43_05390).
  GA2 <=> Lactosylceramide. GA2 + H2O <=> Lactosylceramide + N-Acetyl-D-galactosamine (R03492, EC 3.2.1.52). Catalysed by hexosaminidase: GWP43_02480.
  2',3'-Cyclic GMP <=> Guanosine 3'-phosphate. 2',3'-Cyclic GMP + H2O <=> Guanosine 3'-phosphate (R05135, EC 3.1.4.16). Catalysed by 2',3'-cyclic-nucleotide 2'-phosphodiesterase / 3'-nucleotidase: GWP43_01505; 2',3'-cyclic-nucleotide 2'-phosphodiesterase: GWP43_11130.
  Guanosine 3'-phosphate <=> Guanosine. Guanosine 3'-phosphate + H2O <=> Guanosine + Orthophosphate (R02148, EC 3.1.3.6). Catalysed by 2',3'-cyclic-nucleotide 2'-phosphodiesterase / 3'-nucleotidase: GWP43_01505.
  trans-3-Chloroacrylic acid <=> trans-3-Chloroallyl aldehyde. trans-3-Chloroallyl aldehyde + H2O <=> trans-3-Chloroacrylic acid + 2 H+ (R05237, EC 1.2.1.3). Catalysed by aldehyde dehydrogenase (NAD+): GWP43_10890.
  cis-3-Chloroacrylic acid <=> cis-3-Chloroallyl aldehyde. cis-3-Chloroallyl aldehyde + H2O <=> cis-3-Chloroacrylic acid + 2 H+ (R05238, EC 1.2.1.3). Catalysed by aldehyde dehydrogenase (NAD+): GWP43_10890.
  Chloroacetic acid <=> Chloroacetaldehyde. Chloroacetaldehyde + NAD+ + H2O <=> Chloroacetic acid + NADH + H+ (R05286, EC 1.2.1.3). Catalysed by aldehyde dehydrogenase (NAD+): GWP43_10890.
  L-Allothreonine <=> Glycine. L-Allothreonine <=> Glycine + Acetaldehyde (R06171, EC 4.1.2.48). Catalysed by threonine aldolase: ltaE, GWP43_09780.
  Acyl-[acyl-carrier protein] + Malonyl-[acyl-carrier protein] <=> 3-Oxoacyl-[acyl-carrier protein] + CO2 + Acyl-carrier protein (R02768, EC 2.3.1.179). Catalysed by 3-oxoacyl-[acyl-carrier-protein] synthase II: fabF.

Other genes on the map:
  GWP43_11725: V-type ATP synthase subunit B [K02118]
  GWP43_11730: V-type ATP synthase subunit D [K02120]
  GWP43_11710: V-type ATP synthase subunit E [K02121]
  GWP43_11735: V-type ATP synthase subunit I [K02123]
  GWP43_11740: V-type ATP synthase subunit K [K02124]
  GWP43_04460: glucosamine-6-phosphate deaminase [K02564; EC 3.5.99.6]
  GWP43_00795: transpeptidase family protein [K03587; EC 3.4.16.4]
  GWP43_07985: PBP1A family penicillin-binding protein [K05366; EC 2.4.99.28, 3.4.16.4]
  pbpC (GWP43_06800): penicillin-binding protein 1C [K05367; EC 2.4.99.28]
  GWP43_08325: penicillin-binding protein 1C [K05367; EC 2.4.99.28]
  mrdA (GWP43_09510): penicillin-binding protein 2 [K05515; EC 3.4.16.4]
  GWP43_06405: M15 family metallopeptidase [K07260; EC 3.4.17.14]
  GWP43_13975: penicillin binding protein PBP4B [K21469; EC 3.4.16.4]

Modules complete in this genome:
  Shikimate pathway, phosphoenolpyruvate + erythrose-4P => chorismate (M00022)
  Pyrimidine ribonucleotide biosynthesis, UMP => UDP/UTP,CDP/CTP (M00052)
  Deoxyribonucleotide biosynthesis, ADP/GDP/CDP/UDP => dATP/dGTP/dCTP/dUTP (M00053)
  beta-Oxidation, acyl-CoA synthesis (M00086)
  Glycolysis, core module involving three-carbon compounds (M00002)
  PRPP biosynthesis, ribose-5P => PRPP (M00005)
  Glycolysis (Embden-Meyerhof pathway), glucose => pyruvate (M00001)
  Fatty acid biosynthesis, elongation (M00083)
  Pyruvate oxidation, pyruvate => acetyl-CoA (M00307)
  Glycogen degradation, glycogen => glucose-6P (M00855)
  Pyrimidine deoxyribonucleotide biosynthesis, UDP => dTTP (M00938)
  Guanine ribonucleotide degradation, GMP => Urate (M00959)
